Lactobacillus taiwanensis strain 114f (Tjmoutinho/Lactobacillus): One carbon pool by folate
Organism: Lactobacillus taiwanensis
8 reactions and 5 genes.
The model file names no subsystems; reactions are grouped by the subsystem or pathway that their identifiers have in BiGG, VMH, KEGG or MetaCyc, so a group may be only a fragment of its pathway.

1. 5,10-methylenetetrahydrofolate:NADP+ oxidoreductase (rxn00907_c), EC 1.5.1.5
   NADP + 5-10-Methylenetetrahydrofolate <=> NADPH + 5-10-Methenyltetrahydrofolate  (cytosol)
   Genes: 508451_._12_._peg_._1251 and 508451_._12_._peg_._1251

2. 5,10-Methenyltetrahydrofolate 5-hydrolase(decyclizing) (rxn01211_c), EC 3.5.4.9
   H2O + 5-10-Methenyltetrahydrofolate <=> H+ + 10-Formyltetrahydrofolate  (cytosol)
   Genes: 508451_._12_._peg_._72 or (508451_._12_._peg_._1251 and 508451_._12_._peg_._1251)

3. Formate:tetrahydrofolate ligase (ADP-forming) (rxn00690_c), EC 6.3.4.3
   ATP + Formate + Tetrahydrofolate <=> ADP + Phosphate + 10-Formyltetrahydrofolate  (cytosol)
   Genes: 508451_._12_._peg_._72

4. 5-Formyltetrahydrofolate:L-glutamate N-formiminotransferase (rxn02283_c), EC 2.1.2.5
   L-Glutamate + 5-Formyltetrahydrofolate <=> H+ + Tetrahydrofolate + N-Formyl-L-glutamate  (cytosol)
   Genes: 508451_._12_._peg_._1261

5. 5,6,7,8-Tetrahydrofolate:NADP+ oxidoreductase (rxn00686_c), EC 1.5.1.3
   NADP + Tetrahydrofolate <=> NADPH + H+ + Dihydrofolate  (cytosol)
   Genes: 508451_._12_._peg_._1331

6. Dihydrofolate:NADP+ oxidoreductase (rxn01602_c), EC 1.5.1.3
   NADP + Dihydrofolate <=> NADPH + H+ + Folate  (cytosol)
   Genes: 508451_._12_._peg_._1331

7. 5-Formyltetrahydrofolate cyclo-ligase (ADP-forming) (rxn01653_c), EC 6.3.3.2
   ATP + 5-Formyltetrahydrofolate => ADP + Phosphate + 5-10-Methenyltetrahydrofolate  (cytosol)
   Genes: 508451_._12_._peg_._990

8. 5-methyltetrahydrofolate:NADP+ oxidoreductase (rxn00910_c), EC 1.5.1.20
   NADPH + H+ + 5-10-Methylenetetrahydrofolate => NADP + 5-Methyltetrahydrofolate  (cytosol)